Phenylalanine, tyrosine and tryptophan biosynthesis - Mycobacterium intracellulare subsp. yongonense
KEGG pathway myo00400
Organism: Mycobacterium intracellulare subsp. yongonense (Prokaryotes > Bacteria > Actinomycetota > Mycobacterium)
The steps and any description are KEGG's general ones. This genome's genes are matched to them by orthology.
Class: Metabolism > Amino acid metabolism

Shikimate pathway, phosphoenolpyruvate + erythrose-4P => chorismate (module M00022, partly present):
1) Phosphoenolpyruvate + D-Erythrose 4-phosphate => 2-Dehydro-3-deoxy-D-arabino-heptonate 7-phosphate. Phosphoenolpyruvate + D-Erythrose 4-phosphate + H2O <=> 2-Dehydro-3-deoxy-D-arabino-heptonate 7-phosphate + Orthophosphate (R01826, EC 2.5.1.54). Catalysed by 3-deoxy-7-phosphoheptulonate synthase: OEM_17750, OEM_20740.
2) 2-Dehydro-3-deoxy-D-arabino-heptonate 7-phosphate => 3-Dehydroquinate. 2-Dehydro-3-deoxy-D-arabino-heptonate 7-phosphate <=> 3-Dehydroquinate + Orthophosphate (R03083, EC 4.2.3.4). Catalysed by 3-dehydroquinate synthase: OEM_32160.
3) 3-Dehydroquinate <=> 3-Dehydroshikimate. 3-Dehydroquinate <=> 3-Dehydroshikimate + H2O (R03084, EC 4.2.1.10). Catalysed by 3-dehydroquinate dehydratase II: OEM_32150.
4) 3-Dehydroshikimate <=> Shikimate. Reaction R02413. No gene is listed for this step.
5) Shikimate => Shikimate 3-phosphate. ATP + Shikimate <=> ADP + Shikimate 3-phosphate (R02412, EC 2.7.1.71). Catalysed by shikimate kinase: OEM_32170.
6) Shikimate 3-phosphate <=> 5-O-(1-Carboxyvinyl)-3-phosphoshikimate. Phosphoenolpyruvate + Shikimate 3-phosphate <=> Orthophosphate + 5-O-(1-Carboxyvinyl)-3-phosphoshikimate (R03460, EC 2.5.1.19). Catalysed by 3-phosphoshikimate 1-carboxyvinyltransferase: OEM_40720.
7) 5-O-(1-Carboxyvinyl)-3-phosphoshikimate => Chorismate. 5-O-(1-Carboxyvinyl)-3-phosphoshikimate <=> Chorismate + Orthophosphate (R01714, EC 4.2.3.5). Catalysed by chorismate synthase: OEM_32180.

Tryptophan biosynthesis, chorismate => tryptophan (module M00023, partly present):
1) Chorismate => Anthranilate. Chorismate + Ammonia <=> Anthranilate + Pyruvate + H2O (R00985, EC 4.1.3.27). Catalysed by anthranilate synthase component I: OEM_29410. Alternatively: Chorismate + L-Glutamine <=> Anthranilate + Pyruvate + L-Glutamate (R00986, EC 4.1.3.27). Catalysed by anthranilate synthase component I: OEM_29410.
2) Anthranilate <=> N-(5-Phospho-D-ribosyl)anthranilate. Reaction R01073. No gene is listed for this step.
3) N-(5-Phospho-D-ribosyl)anthranilate <=> 1-(2-Carboxyphenylamino)-1-deoxy-D-ribulose 5-phosphate (R03509, EC 5.3.1.24). Catalysed by phosphoribosyl isomerase A: OEM_29470.
4) 1-(2-Carboxyphenylamino)-1-deoxy-D-ribulose 5-phosphate <=> Indoleglycerol phosphate. 1-(2-Carboxyphenylamino)-1-deoxy-D-ribulose 5-phosphate <=> Indoleglycerol phosphate + CO2 + H2O (R03508, EC 4.1.1.48). Catalysed by indole-3-glycerol phosphate synthase: OEM_29390.
5) Indoleglycerol phosphate <=> L-Tryptophan. L-Serine + Indoleglycerol phosphate <=> L-Tryptophan + D-Glyceraldehyde 3-phosphate + H2O (R02722, EC 4.2.1.20). Catalysed by tryptophan synthase alpha chain: OEM_29370; tryptophan synthase beta chain: OEM_29380.

Phenylalanine biosynthesis, chorismate => phenylpyruvate => phenylalanine (module M00024, partly present):
1) Chorismate <=> Prephenate (R01715, EC 5.4.99.5). Catalysed by chorismate mutase: OEM_09570, OEM_24980.
2) Prephenate => Phenylpyruvate. Prephenate <=> Phenylpyruvate + H2O + CO2 (R01373, EC 4.2.1.51). Catalysed by prephenate dehydratase: OEM_02030.
3) Phenylpyruvate <=> L-Phenylalanine. L-Phenylalanine + 2-Oxoglutarate <=> Phenylpyruvate + L-Glutamate (R00694, EC 2.6.1.9). Catalysed by histidinol-phosphate aminotransferase: OEM_02660, OEM_19840, OEM_29500, OEM_43350.

Tyrosine biosynthesis, chorismate => HPP => tyrosine (module M00025, partly present):
1) Chorismate <=> Prephenate. Reaction R01715 (OEM_09570, OEM_24980), as in step 1 of module M00024.
2) Prephenate <=> 3-(4-Hydroxyphenyl)pyruvate. Prephenate + NAD+ <=> 3-(4-Hydroxyphenyl)pyruvate + CO2 + NADH + H+ (R01728, EC 1.3.1.12). Catalysed by prephenate dehydrogenase: OEM_02920.
3) 3-(4-Hydroxyphenyl)pyruvate <=> L-Tyrosine. L-Tyrosine + 2-Oxoglutarate <=> 3-(4-Hydroxyphenyl)pyruvate + L-Glutamate (R00734, EC 2.6.1.9). Catalysed by histidinol-phosphate aminotransferase: OEM_02660, OEM_19840, OEM_29500, OEM_43350.

Further reactions:
L-Arogenate => L-Phenylalanine. L-Arogenate <=> L-Phenylalanine + H2O + CO2 (R00691, EC 4.2.1.51). Catalysed by prephenate dehydratase: OEM_02030.
Indoleglycerol phosphate <=> Indole. Indoleglycerol phosphate <=> Indole + D-Glyceraldehyde 3-phosphate (R02340, EC 4.2.1.20). Catalysed by tryptophan synthase alpha chain: OEM_29370; tryptophan synthase beta chain: OEM_29380.
Indole => L-Tryptophan. L-Serine + Indole <=> L-Tryptophan + H2O (R00674, EC 4.2.1.20). Catalysed by tryptophan synthase alpha chain: OEM_29370; tryptophan synthase beta chain: OEM_29380.
